# Fructose and mannose metabolism - Mycobacterium tuberculosis CTRI-2
KEGG pathway mto00051
Organism: Mycobacterium tuberculosis CTRI-2 (Prokaryotes > Bacteria > Actinomycetota > Mycobacterium)
Projected from a reference pathway through KEGG orthologs, so not all of it need apply to this organism.
Class: Metabolism > Carbohydrate metabolism

GDP-Man biosynthesis, Fru-6P => GDP-Man (module M01000, complete in this genome):
(1) D-Fructose 6-phosphate <=> D-Mannose 6-phosphate. D-Mannose 6-phosphate <=> D-Fructose 6-phosphate (R00772, EC 5.3.1.8). Catalysed by mannose-6-phosphate isomerase: manA (MTCTRI2_3322).
(2) D-Mannose 6-phosphate <=> D-Mannose 1-phosphate (R01818, EC 5.4.2.8). Catalysed by phosphomannomutase: pmmB (MTCTRI2_3375), manB (MTCTRI2_3324).
(3) D-Mannose 1-phosphate => GDP-mannose. GTP + D-Mannose 1-phosphate <=> Diphosphate + GDP-mannose (R00885, EC 2.7.7.13). Catalysed by mannose-1-phosphate guanylyltransferase: manB (MTCTRI2_3331).

GDP-D-Rha biosynthesis, GDP-Man => GDP-D-Rha (module M01018, complete in this genome):
(1) GDP-mannose => GDP-4-dehydro-6-deoxy-D-mannose. GDP-mannose <=> GDP-4-dehydro-6-deoxy-D-mannose + H2O (R00888, EC 4.2.1.47). Catalysed by GDPmannose 4,6-dehydratase: gmdA (MTCTRI2_1554).
(2) GDP-4-dehydro-6-deoxy-D-mannose <=> GDP-6-deoxy-D-mannose. GDP-6-deoxy-D-mannose + NAD+ <=> GDP-4-dehydro-6-deoxy-D-mannose + NADH + H+ (R03397, EC 1.1.1.281). Catalysed by GDP-4-dehydro-6-deoxy-D-mannose reductase: gca (MTCTRI2_0115). Alternatively: GDP-6-deoxy-D-mannose + NADP+ <=> GDP-4-dehydro-6-deoxy-D-mannose + NADPH + H+ (R03399, EC 1.1.1.281). Catalysed by GDP-4-dehydro-6-deoxy-D-mannose reductase: gca.

Further reactions:
  GDP-4-dehydro-6-deoxy-D-mannose => GDP-L-fucose. GDP-L-fucose + NADP+ <=> GDP-4-dehydro-6-deoxy-D-mannose + NADPH + H+ (R05692, EC 1.1.1.271). Catalysed by GDP-L-fucose synthase: epiA (MTCTRI2_1555).
  D-Fructose 6-phosphate => D-Fructose 1,6-bisphosphate. ATP + D-Fructose 6-phosphate <=> ADP + D-Fructose 1,6-bisphosphate (R00756, EC 2.7.1.11). Catalysed by 6-phosphofructokinase 2: pfkB (MTCTRI2_2067); ATP-dependent phosphofructokinase / diphosphate-dependent phosphofructokinase: pfkA (MTCTRI2_3072).
  D-Fructose 1,6-bisphosphate => D-Fructose 6-phosphate. D-Fructose 1,6-bisphosphate + H2O <=> D-Fructose 6-phosphate + Orthophosphate (R00762, EC 3.1.3.11). Catalysed by fructose-1,6-bisphosphatase II: glpX (MTCTRI2_1129).
  D-Fructose 6-phosphate <=> D-Fructose 1,6-bisphosphate. Diphosphate + D-Fructose 6-phosphate <=> Orthophosphate + D-Fructose 1,6-bisphosphate (R00764, EC 2.7.1.90). Catalysed by ATP-dependent phosphofructokinase / diphosphate-dependent phosphofructokinase: pfkA.
  D-Fructose 1,6-bisphosphate <=> D-Glyceraldehyde 3-phosphate. D-Fructose 1,6-bisphosphate <=> Glycerone phosphate + D-Glyceraldehyde 3-phosphate (R01068, EC 4.1.2.13). Catalysed by fructose-bisphosphate aldolase, class II: fba (MTCTRI2_0370).
  D-Glyceraldehyde 3-phosphate <=> Glycerone phosphate (R01015, EC 5.3.1.1). Catalysed by triosephosphate isomerase (TIM): tpiA (MTCTRI2_1475).
  D-Fructose 1-phosphate <=> Glycerone phosphate + D-Glyceraldehyde (R02568, EC 4.1.2.13). Catalysed by fructose-bisphosphate aldolase, class II: fba.
  L-Fuculose 1-phosphate => (S)-Lactaldehyde + Glycerone phosphate. L-Fuculose 1-phosphate <=> Glycerone phosphate + (S)-Lactaldehyde (R02262, EC 4.1.2.17). Catalysed by L-fuculose-phosphate aldolase: fucA (MTCTRI2_0743).
  D-Allose 6-phosphate <=> D-Allulose 6-phosphate (R09030, EC 5.3.1.6). Catalysed by ribose 5-phosphate isomerase B: MTCTRI2_2512.

Modules complete in this genome:
  GDP-L-Fuc biosynthesis, GDP-Man => GDP-L-Fuc (M01016)
  GDP-Man biosynthesis, Fru-6P => GDP-Man (M01000)
  GDP-D-Rha biosynthesis, GDP-Man => GDP-D-Rha (M01018)
